Unconfirmed_Organism:_Clostridioides_difficile_630_SEED_model (opencobra/COBRA.papers): Amino sugar and nucleotide sugar metabolism
Organism: Clostridioides difficile 630
18 reactions and 28 genes.
The model file names no subsystems; reactions are grouped by the subsystem or pathway that their identifiers have in BiGG, VMH, KEGG or MetaCyc, so a group may be only a fragment of its pathway.

1. N Acetylneuraminate pyruvate lyase N acetyl D mannosamine forming (rxn01322_c0), EC 2.7.1.59, 4.1.3.3, 4.2.1.66
   Neu5Ac ⇌ Pyruvate + N-Acetyl-D-mannosamine  (cytosol_0)
   Genes: (CDIF630_RS12480 or KNZ77_RS10975 [WP_009890428.1]) or (CDIF630_RS12480 or KNZ77_RS10975 [WP_009890428.1])

2. ATP:N-acyl-D-mannosamine 6-phosphotransferase (rxn01951_c0), EC 2.7.1.60
   ATP + N-Acetyl-D-mannosamine ⇌ ADP + H+ + N-Acetylmannosamine 6-phosphate  (cytosol_0)
   Genes: CDIF630_RS12460

3. N-Acetyl-D-glucosamine 6-phosphate 2-epimerase (rxn01506_c0), EC 5.1.3.9
   N-Acetyl-D-glucosamine 6-phosphate ⇌ N-Acetylmannosamine 6-phosphate  (cytosol_0)
   Genes: CDIF630_RS12485 or WP_003430452.1

4. CDP-3,6-dideoxy-D-glucose 2-epimerase (rxn02975_c0), EC 5.1.3.10
   CDPparatose ⇌ CDPtyvelose  (cytosol_0)
   Genes: CDIF630_RS05895

5. N-Acetyl-D-glucosamine 1-phosphate 1,6-phosphomutase (rxn01505_c0), EC 5.4.2.3
   N-Acetyl-D-glucosamine 6-phosphate ⇌ N-Acetyl-D-glucosamine1-phosphate  (cytosol_0)
   Genes: CDIF630_RS06930 or WP_011861145.1

6. UTP:N-acetyl-alpha-D-glucosamine-1-phosphate uridylyltransferase (rxn00293_c0), EC 2.7.7.23
   UTP + N-Acetyl-D-glucosamine1-phosphate ⇌ PPi + UDP-N-acetylglucosamine  (cytosol_0)
   Genes: (CDIF630_RS19225 and CDIF630_RS19225) or (KNZ77_RS04735 [WP_003418638.1] or CDIF630_RS05085)

7. UDP-N-acetyl-D-glucosamine 2-epimerase (rxn00292_c0), EC 3.2.1.183, 5.1.3.14
   H2O + UDP-N-acetylglucosamine → UDP + N-Acetyl-D-mannosamine  (cytosol_0)
   Genes: CDIF630_RS05895

8. UDP-N-acetyl-D-glucosamine 4-epimerase (rxn00295_c0), EC 5.1.3.2, 5.1.3.7
   UDP-N-acetylglucosamine ⇌ UDP-N-acetyl-D-galactosamine  (cytosol_0)
   Genes: CDIF630_RS14900 or WP_011861656.1

9. UDP-N-acetyl-D-glucosamine 2-epimerase (rxn00297_c0), EC 5.1.3.14
   UDP-N-acetylglucosamine ⇌ UDP-N-acetyl-D-mannosamine  (cytosol_0)
   Genes: CDIF630_RS05895

10. Phosphoenolpyruvate UDP N acetyl D glucosamine 1 carboxyvinyl transferase (rxn00461_c0), EC 2.5.1.7
   UDP-N-acetylglucosamine + Phosphoenolpyruvate ⇌ Phosphate + UDP-N-acetylglucosamine enolpyruvate  (cytosol_0)
   Genes: WP_011860640.1 or CDIF630_RS01165

11. UDP-N-acetylmuramate:NADP+ oxidoreductase (rxn02285_c0), EC 1.1.1.158, 1.3.1.98
   NADP + UDP-MurNAc ⇌ NADPH + H+ + UDP-N-acetylglucosamine enolpyruvate  (cytosol_0)
   Genes: CDIF630_RS18615 or WP_009894000.1

12. N-Acetyl-D-glucosamine-6-phosphate amidohydrolase (rxn01484_c0), EC 3.5.1.25
   H2O + N-Acetyl-D-glucosamine 6-phosphate ⇌ Acetate + D-Glucosamine phosphate  (cytosol_0)
   Genes: CDIF630_RS18895 or CDIF630_RS05780 or WP_009903776.1 or WP_011861065.1

13. D glucosamine 6 phosphate aminohydrolase ketol isomerizing (rxn00552_c0), EC 3.5.99.6
   H2O + D-Glucosamine phosphate → NH3 + D-fructose-6-phosphate  (cytosol_0)
   Genes: CDIF630_RS05785 or nagB [WP_003437039.1]

14. D-Glucosamine 1-phosphate 1,6-phosphomutase (rxn01485_c0), EC 5.4.2.10
   D-Glucosamine1-phosphate ⇌ D-Glucosamine phosphate  (cytosol_0)
   Genes: CDIF630_RS01145 or glmM [WP_011860638.1]

15. CDP-4-dehydro-3,6-dideoxy-D-glucose:NADP+ 3-oxydoreductase (rxn02433_c0), EC 1.17.1.1
   H2O + NADP + CDP-4-dehydro-3,6-dideoxy-D-glucose ⇌ NADPH + H+ + CDP-4-dehydro-6-deoxy-D-glucose  (cytosol_0)
   Genes: WP_011861450.1

16. CDP-4-dehydro-3,6-dideoxy-D-glucose:NAD+ 3-oxydoreductase (rxn02432_c0), EC 1.17.1.1
   H2O + NAD + CDP-4-dehydro-3,6-dideoxy-D-glucose ⇌ NADH + H+ + CDP-4-dehydro-6-deoxy-D-glucose  (cytosol_0)
   Genes: WP_011861450.1

17. Acetyl-CoA:D-glucosamine-1-phosphate N-acetyltransferase (rxn03638_c0), EC 2.3.1.157
   Acetyl-CoA + D-Glucosamine1-phosphate → CoA + H+ + N-Acetyl-D-glucosamine1-phosphate  (cytosol_0)
   Genes: CDIF630_RS19225 and CDIF630_RS19225

18. ATP:D-galacturonate 1-phosphotransferase (rxn01455_c0), EC 2.7.1.44
   ATP + D-Galacturonate ⇌ ADP + H+ + D-Galacturonate 1-phosphate  (cytosol_0)
   Genes: KNZ77_RS03080 [WP_003436982.1] or CDIF630_RS03370